Transport, extracellular in an organism or community that the file does not name
Subsystem of NL_bin_34_pep (JianfengLiu1/Biohydrogen_GEMs_iMeta), a genome-scale metabolic model of an organism or community that the file does not name. It holds 20 reactions and 8 genes.
The model file names no subsystems; reactions are grouped by the subsystem or pathway that their identifiers have in BiGG, VMH, KEGG or MetaCyc, so a group may be only a fragment of its pathway.

1. Acetaldehyde reversible transport (ACALDt)
   Acetaldehyde [extracellular space] <=> Acetaldehyde [cytosol]
   Genes: none (spontaneous)
   MetaNetX MNXR95212

2. Alanine-Sodium symporter (ALAt4)
   L-Alanine [extracellular space] + Sodium [extracellular space] => L-Alanine [cytosol] + Sodium [cytosol]
   Genes: NL_bin_34_GM002222
   Rhea 29283, 29284; MetaNetX MNXR95692

3. Benzoate transport (diffusion) (BZt)
   Benzoate [extracellular space] <=> Benzoate [cytosol]
   Genes: none (spontaneous)
   Rhea 32811, 32812; MetaNetX MNXR96370

4. CO2 transporter via diffusion (CO2t)
   CO2 [extracellular space] <=> CO2 [cytosol]
   Genes: none (spontaneous)
   MetaNetX MNXR96810

5. Ethanolamine transport via diffusion  extracellular (ETHAt)
   Ethanolamine [extracellular space] <=> Ethanolamine [cytosol]
   Rhea 32747, 32748; MetaNetX MNXR97974

6. Iron  II  transport (FE2t)
   Fe2+ [extracellular space] => Fe2+ [cytosol]
   Genes: NL_bin_34_GM000577
   Rhea 28486, 28487; MetaNetX MNXR99505

7. Transport of N-Formimidoyl-L-Glutamate (FORGLUt)
   N-Formimidoyl-L-glutamate [cytosol] <=> N-Formimidoyl-L-glutamate [extracellular space]

8. D glucosamine 6 phosphate reversible uniport (GAM6Pt)
   D-Glucosamine 6-phosphate [extracellular space] <=> D-Glucosamine 6-phosphate [cytosol]
   MetaNetX MNXR100031

9. D-glucose transport in via proton symport (GLCt2)
   D-Glucose [extracellular space] + H+ [extracellular space] => D-Glucose [cytosol] + H+ [cytosol]
   Genes: NL_bin_34_GM000612 or NL_bin_34_GM002294
   MetaNetX MNXR100238

10. Glycine transport via sodium symport (GLYt4)
   Glycine [extracellular space] + Sodium [extracellular space] => Glycine [cytosol] + Sodium [cytosol]
   Genes: NL_bin_34_GM002222
   MetaNetX MNXR100351

11. Guanosine transport in via proton symport (GSNt2)
   Guanosine [extracellular space] + H+ [extracellular space] => Guanosine [cytosol] + H+ [cytosol]
   MetaNetX MNXR100434

12. H2O transport via diffusion (H2Ot)
   H2O [extracellular space] <=> H2O [cytosol]
   Genes: NL_bin_34_GM002294 (can also be spontaneous)
   Rhea 29667, 29668; MetaNetX MNXR98641

13. HMR 9638 (HMR_9638)
   4-Aminobutanal [cytosol] <=> 4-Aminobutanal [extracellular space]

14. Sodium transport (uniport) (NAt)
   Sodium [extracellular space] => Sodium [cytosol]
   Genes: NL_bin_34_GM002294
   Rhea 34963, 34964; MetaNetX MNXR101804

15. Octadecenoate  n C181  transport in via uniport (OCDCEAt)
   Octadecenoate (n-C18:1) [extracellular space] <=> Octadecenoate (n-C18:1) [cytosol]
   Rhea 33655, 33656; MetaNetX MNXR99110

16. Phosphate reversible transport via symport (PIt2r)
   H+ [extracellular space] + Phosphate [extracellular space] => H+ [cytosol] + Phosphate [cytosol]
   Genes: NL_bin_34_GM001352 or NL_bin_34_GM001380
   Rhea 29939, 29940; MetaNetX MNXR102872

17. L proline reversible transport via proton symport (PROt2r)
   H+ [extracellular space] + L-Proline [extracellular space] => H+ [cytosol] + L-Proline [cytosol]
   Genes: NL_bin_34_GM000748
   Rhea 28963, 28964; MetaNetX MNXR103211

18. Na+/Proline-L symporter (PROt4)
   Sodium [extracellular space] + L-Proline [extracellular space] => Sodium [cytosol] + L-Proline [cytosol]
   Genes: NL_bin_34_GM000748
   Rhea 28967, 28968; MetaNetX MNXR103197

19. Putrescine/ornithine antiporter (PTRCORNt7)
   Ornithine [cytosol] + Putrescine [extracellular space] <=> Ornithine [extracellular space] + Putrescine [cytosol]
   Genes: NL_bin_34_GM000774
   Rhea 28827, 28828; MetaNetX MNXR103336

20. Urea transport via facilitate diffusion (UREAt)
   Urea [extracellular space] <=> Urea [cytosol]
   Genes: NL_bin_34_GM002294
   Rhea 32799, 32800; MetaNetX MNXR105156